Pathway: Pyrimidine metabolism - Rickettsia prowazekii Katsinyian
KEGG pathway rps00240
Organism: Rickettsia prowazekii Katsinyian (Prokaryotes > Bacteria > Alphaproteobacteria > Rickettsia)
Genes are placed on KEGG's reference pathway by orthology. The organism may not use every step.
Class: Metabolism > Nucleotide metabolism

Pyrimidine deoxyribonucleotide biosynthesis, UDP => dTTP (module M00938, complete in this genome)
1. UDP => dUDP. dUDP + Thioredoxin disulfide + H2O <=> Thioredoxin + UDP (R02018, EC 1.17.4.1). Catalysed by ribonucleoside-diphosphate reductase alpha chain: M9Y_02480; ribonucleoside-diphosphate reductase beta chain: nrdF (M9Y_02475).
2. dUDP <=> dUTP. ATP + dUDP <=> ADP + dUTP (R02331, EC 2.7.4.6). Catalysed by nucleoside-diphosphate kinase: ndk (M9Y_00260).
3. dUTP => dUMP. dUTP + H2O <=> dUMP + Diphosphate (R02100, EC 3.6.1.23). Catalysed by dUTP diphosphatase: dut (M9Y_01940).
4. dUMP => dTMP. 5,10-Methylenetetrahydrofolate + dUMP + NADPH + H+ <=> Tetrahydrofolate + dTMP + NADP+ (R06613, EC 2.1.1.148). Catalysed by thymidylate synthase (FAD): thyX (M9Y_01470).
5. dTMP => dTDP. ATP + dTMP <=> ADP + dTDP (R02094, EC 2.7.4.9). Catalysed by dTMP kinase: tmk (M9Y_03290).
6. dTDP <=> dTTP. ATP + dTDP <=> ADP + dTTP (R02093, EC 2.7.4.6). Catalysed by nucleoside-diphosphate kinase: ndk.

Pyrimidine ribonucleotide biosynthesis, UMP => UDP/UTP,CDP/CTP (module M00052, complete in this genome)
1. UMP <=> UDP. ATP + UMP <=> ADP + UDP (R00158, EC 2.7.4.22). Catalysed by uridylate kinase: pyrH (M9Y_00750).
2. UDP <=> UTP. ATP + UDP <=> ADP + UTP (R00156, EC 2.7.4.6). Catalysed by nucleoside-diphosphate kinase: ndk.
3. UTP => CTP. ATP + UTP + Ammonia <=> ADP + Orthophosphate + CTP (R00571, EC 6.3.4.2). Catalysed by CTP synthase: pyrG (M9Y_01845). Alternatively: ATP + UTP + L-Glutamine + H2O <=> ADP + Orthophosphate + CTP + L-Glutamate (R00573, EC 6.3.4.2). Catalysed by CTP synthase: pyrG.
4. CTP <=> CDP. ATP + CDP <=> ADP + CTP (R00570, EC 2.7.4.6). Catalysed by nucleoside-diphosphate kinase: ndk.

Deoxyribonucleotide biosynthesis, ADP/GDP/CDP/UDP => dATP/dGTP/dCTP/dUTP (module M00053, complete in this genome)
1. ADP => dADP. dADP + Thioredoxin disulfide + H2O <=> Thioredoxin + ADP (R02017, EC 1.17.4.1). Catalysed by ribonucleoside-diphosphate reductase alpha chain: M9Y_02480; ribonucleoside-diphosphate reductase beta chain: nrdF.
2. dADP => dATP. ATP + dADP <=> ADP + dATP (R01137, EC 2.7.4.6). Catalysed by nucleoside-diphosphate kinase: ndk.
3. New starting compound: GDP => dGDP. dGDP + Thioredoxin disulfide + H2O <=> GDP + Thioredoxin (R02019, EC 1.17.4.1). Catalysed by ribonucleoside-diphosphate reductase alpha chain: M9Y_02480; ribonucleoside-diphosphate reductase beta chain: nrdF.
4. dGDP => dGTP. ATP + dGDP <=> ADP + dGTP (R01857, EC 2.7.4.6). Catalysed by nucleoside-diphosphate kinase: ndk.
5. New starting compound: CDP => dCDP. dCDP + Thioredoxin disulfide + H2O <=> Thioredoxin + CDP (R02024, EC 1.17.4.1). Catalysed by ribonucleoside-diphosphate reductase alpha chain: M9Y_02480; ribonucleoside-diphosphate reductase beta chain: nrdF.
6. dCDP <=> dCTP. ATP + dCDP <=> ADP + dCTP (R02326, EC 2.7.4.6). Catalysed by nucleoside-diphosphate kinase: ndk.
7. New starting compound: UDP => dUDP. Reaction R02018 (M9Y_02480, nrdF), as in step 1 of module M00938.
8. dUDP <=> dUTP. Reaction R02331 (ndk), as in step 2 of module M00938.

Further reactions
dUMP => dUDP. ATP + dUMP <=> ADP + dUDP (R02098, EC 2.7.4.9). Catalysed by dTMP kinase: tmk.
dTTP => dTMP. dTTP + H2O <=> dTMP + Diphosphate (R11323, EC 3.6.1.-). Catalysed by nucleoside triphosphate pyrophosphatase: M9Y_03950.
UTP => UMP. UTP + H2O <=> UMP + Diphosphate (R00662, EC 3.6.1.-). Catalysed by nucleoside triphosphate pyrophosphatase: M9Y_03950.
CTP => CMP. CTP + H2O <=> CMP + Diphosphate (R00515, EC 3.6.1.-). Catalysed by nucleoside triphosphate pyrophosphatase: M9Y_03950.
CMP <=> CDP. ATP + CMP <=> ADP + CDP (R00512, EC 2.7.4.25). Catalysed by CMP/dCMP kinase: cmk (M9Y_02515).
dCMP <=> dCDP. ATP + dCMP <=> ADP + dCDP (R01665, EC 2.7.4.25). Catalysed by CMP/dCMP kinase: cmk.
2'-Deoxy-5-hydroxymethylcytidine-5'-diphosphate => 2'-Deoxy-5-hydroxymethylcytidine-5'-triphosphate. 2'-Deoxy-5-hydroxymethylcytidine-5'-diphosphate + ATP <=> 2'-Deoxy-5-hydroxymethylcytidine-5'-triphosphate + ADP (R00139, EC 2.7.4.6). Catalysed by nucleoside-diphosphate kinase: ndk.
dCTP => dUTP. dCTP + H2O <=> dUTP + Ammonia (R02325, EC 3.5.4.13). Catalysed by dCTP deaminase: dcd (M9Y_00330).

Modules complete in this genome
Pyrimidine ribonucleotide biosynthesis, UMP => UDP/UTP,CDP/CTP (M00052)
Deoxyribonucleotide biosynthesis, ADP/GDP/CDP/UDP => dATP/dGTP/dCTP/dUTP (M00053)
Pyrimidine deoxyribonucleotide biosynthesis, UDP => dTTP (M00938)
